One carbon pool by folate in Desulfuromonas soudanensis
Subsystem of KBase model GCF_001278055.1, a genome-scale metabolic model of Desulfuromonas soudanensis. It holds 6 reactions and 4 genes.
The model file names no subsystems; reactions are grouped by the subsystem or pathway that their identifiers have in BiGG, VMH, KEGG or MetaCyc, so a group may be only a fragment of its pathway.

reaction | equation | compartment | EC | gene rule | PMID
5-methyltetrahydrofolate:NADP+ oxidoreductase | NADP + 5-Methyltetrahydrofolate ⇌ NADPH + H+ + 5-10-Methylenetetrahydrofolate | cytosol | 1.5.1.20 | DSOUD_RS16810 and DSOUD_RS12020 | -
5,10-methylenetetrahydrofolate:NADP+ oxidoreductase | NADP + 5-10-Methylenetetrahydrofolate ⇌ NADPH + 5-10-Methenyltetrahydrofolate | cytosol | 1.5.1.5 | DSOUD_RS12030 | -
5,10-Methenyltetrahydrofolate 5-hydrolase(decyclizing) | H2O + 5-10-Methenyltetrahydrofolate ⇌ H+ + 10-Formyltetrahydrofolate | cytosol | 3.5.4.9 | DSOUD_RS12030 | -
5-methyltetrahydrofolate:NAD+ oxidoreductase | NAD + 5-Methyltetrahydrofolate ⇌ NADH + H+ + 5-10-Methylenetetrahydrofolate | cytosol | 1.5.1.20 | DSOUD_RS16810 and DSOUD_RS12020 | -
5-Formyltetrahydrofolate cyclo-ligase (ADP-forming) | ATP + 5-Formyltetrahydrofolate → ADP + Phosphate + 5-10-Methenyltetrahydrofolate | cytosol | 6.3.3.2 | DSOUD_RS13370 | -
5,6,7,8-Tetrahydrofolate:NADP+ oxidoreductase | NADPH + H+ + Dihydrofolate → NADP + Tetrahydrofolate | cytosol | 1.5.1.3 | - | -

Genes: DSOUD_RS16810, DSOUD_RS12020, DSOUD_RS12030, DSOUD_RS13370